Path2Models BMID000000140762: Tetracycline biosynthesis
Organism: Chlorobium phaeobacteroides (strain DSM 266)
1 reaction and 4 genes.
The model assigns no subsystems; reactions are grouped by the KEGG pathway of their KEGG reaction, so a group may be only a fragment of its pathway. Arrows are two-way because the pipeline did not curate directions.

1. Acetyl-CoA:carbon-dioxide ligase (ADP-forming), EC 6.4.1.2
   H(+) + malonyl-CoA(5-) + ADP + phosphate ⇌ acetyl-CoA(4-) + ATP + bicarbonate  (intracellular)
   Genes: Cpha266_0235 or Cpha266_0236 or Cpha266_0239 or Cpha266_2032

Genes: Cpha266_0235, Cpha266_0236, Cpha266_0239, Cpha266_2032